Glutamate metabolism in Burkholderia cenocepacia AU 1054
Subsystem of AGORA2 Burkholderia cenocepacia AU 1054, a genome-scale metabolic model of Burkholderia cenocepacia AU 1054, version 2.01. It holds 16 reactions and 22 genes.

1. 1-pyrroline-5-carboxylate dehydrogenase, EC 1.5.1.12
   1-Pyrroline-5-carboxylate + 2 H2O + NAD+ => L-glutamate + H+ + NADH  (cytosol)
   Genes: BCEN_RS14675
   MetaNetX MNXR69619

2. L-Alanine Transaminase, EC 2.6.1.2
   2-Oxoglutarate + L-alanine <=> L-glutamate + Pyruvate  (cytosol)
   Genes: 331271.8.6439.peg
   Rhea 19456; KEGG R00258; MetaNetX MNXR95698

3. L-Glutamate: 2-Amino-3-phosphonopropanoate aminotransferase
   3-Phosphonopyruvate + L-glutamate <=> 2-Oxoglutarate + Phosphonoalanine  (cytosol)
   Genes: WP_011546002.1

4. 4-aminobutyrate transaminase, EC 2.6.1.19
   4-Aminobutanoate + 2-Oxoglutarate => L-glutamate + Succinic semialdehyde  (cytosol)
   Genes: BCEN_RS14985 or BCEN_RS28590

5. ATP:L-glutamate 1-phosphotransferase
   ATP + L-glutamate + H+ <=> ADP + L-Glutamyl 1-phosphate  (cytosol)
   Genes: BLS50_RS11425 [WP_011694387.1] or BCEN_RS10035

6. Glutamine Synthetase, EC 6.3.1.2
   ATP + L-glutamate + Ammonium => ADP + L-glutamine + H+ + phosphate  (cytosol)
   Genes: 331271.8.6127_18.peg
   Rhea 16172; KEGG R00253; MetaNetX MNXR100024

7. glutaminase, EC 1.4.1.13, 1.4.7.1, 3.5.1.2, 3.5.1.38, 4.3.3.6, 6.3.4.2, 6.3.5.2, 6.3.5.4, 6.3.5.5
   L-glutamine + H2O => L-glutamate + Ammonium  (cytosol)
   Genes: 331271.8.3556.peg
   Rhea 15892; KEGG R00256; MetaNetX MNXR100030

8. Glutamate Decarboxylase, EC 4.1.1.15
   L-glutamate + H+ => 4-Aminobutanoate + CO2  (cytosol)
   Genes: BCEN_RS09055 or BCEN_RS21620 or WP_041489406.1
   Rhea 17788; KEGG R00261; MetaNetX MNXR95942

9. glutamate dehydrogenase (NAD), EC 1.4.1.4
   L-glutamate + H2O + NAD+ => 2-Oxoglutarate + H+ + NADH + Ammonium  (cytosol)
   Genes: 331271.8.3825_7.peg
   MetaNetX MNXR82979

10. D-alanine transaminase, EC 2.6.1.21
   2-Oxoglutarate + D-alanine <=> D-Glutamate + Pyruvate  (cytosol)
   Genes: BCEN_RS11345
   MetaNetX MNXR629

11. D-Glutamate hydro-lyase (cyclizing)
   D-Glutamate <=> 5-Oxo-D-proline + H2O  (cytosol)
   Genes: BCEN_RS02785 or WP_011546797.1

12. glutamate racemase, EC 5.1.1.3
   D-Glutamate <=> L-glutamate  (cytosol)
   Genes: 331271.8.6078.peg
   MetaNetX MNXR31606

13. glutamate dehydrogenase (NADP), EC 1.4.1.4
   L-glutamate + H2O + NADP+ <=> 2-Oxoglutarate + H+ + NADPH + Ammonium  (cytosol)
   Genes: 331271.8.189_8.peg
   MetaNetX MNXR82980

14. L-Glutamate:NADP+ oxidoreductase (transaminating), EC 1.4.1.13
   2 L-glutamate + NADP+ <=> 2-Oxoglutarate + L-glutamine + H+ + NADPH  (cytosol)
   Genes: BCEN_RS13465 and BCEN_RS06860
   MetaNetX MNXR31609

15. glutamate synthase (NADH2), EC 1.4.1.13
   2-Oxoglutarate + L-glutamine + H+ + NADH => 2 L-glutamate + NAD+  (cytosol)
   Genes: 331271.8.2832_2.peg or 331271.8.2833_1.peg
   MetaNetX MNXR31608

16. 1-pyrroline-5-carboxylate dehydrogenase, EC 1.5.1.12
   L-Glutamate 5-semialdehyde + H2O + NAD+ => L-glutamate + 2 H+ + NADH  (cytosol)
   Genes: BCEN_RS14675
   MetaNetX MNXR32297